One subsystem of filtered-Reactions.tbl (DriesClose/Validation-PaRMMoSaHN), a genome-scale metabolic model of an organism or community that the file does not name: 24 reactions and 2 genes.

- NAD + (S)-3-Hydroxybutyryl-CoA <=> H+ + NADH + Acetoacetyl-CoA in the cytosol. (S)-3-Hydroxybutanoyl-CoA:NAD+ oxidoreductase (EC 1.1.1.35), encoded by EGBHEG_23535. KEGG R01975; MetaNetX MNXR100541.
- NAD + (S)-3-Hydroxyhexadecanoyl-CoA <=> H+ + NADH + 3-Oxopalmitoyl-CoA in the cytosol. (S)-3-Hydroxyhexadecanoyl-CoA:NAD+ oxidoreductase (EC 1.1.1.35), encoded by EGBHEG_23535. KEGG R04737; MetaNetX MNXR100548.
- NAD + (S)-3-Hydroxydodecanoyl-CoA <=> H+ + NADH + 3-Oxododecanoyl-CoA in the cytosol. (S)-3-Hydroxydodecanoyl-CoA:NAD+ oxidoreductase (EC 1.1.1.35), encoded by EGBHEG_23535. KEGG R04741; MetaNetX MNXR100546.
- NAD + (S)-Hydroxydecanoyl-CoA <=> H+ + NADH + 3-Oxodecanoyl-CoA in the cytosol. (S)-Hydroxydecanoyl-CoA:NAD+ oxidoreductase (EC 1.1.1.35), encoded by EGBHEG_23535. KEGG R04743; MetaNetX MNXR100545.
- NAD + (S)-Hydroxyoctanoyl-CoA <=> H+ + NADH + 3-Oxooctanoyl-CoA in the cytosol. (S)-Hydroxyoctanoyl-CoA:NAD+ oxidoreductase (EC 1.1.1.35), encoded by EGBHEG_23535. KEGG R04745; MetaNetX MNXR100544.
- NAD + (S)-Hydroxyhexanoyl-CoA <=> H+ + NADH + 3-Oxohexanoyl-CoA in the cytosol. (S)-Hydroxyhexanoyl-CoA:NAD+ oxidoreductase (EC 1.1.1.35), encoded by EGBHEG_23535. KEGG R04748; MetaNetX MNXR100543.
- NAD + 3alpha,7alpha,24-Trihydroxy-5beta-cholestanoyl-CoA <=> H+ + NADH + 3alpha,7alpha-Dihydroxy-5beta-24-oxocholestanoyl-CoA in the cytosol. 3alpha,7alpha,24-trihydroxy-5beta-cholestanoyl-CoA:NAD+ oxidoreductase (EC 1.1.1.35), encoded by EGBHEG_23535. KEGG R04810; MetaNetX MNXR109134.
- NAD + 3alpha,7alpha,12alpha,24-Tetrahydroxy-5beta-cholestanoyl-CoA <=> H+ + NADH + 3alpha,7alpha,12alpha-Trihydroxy-5beta-24-oxocholestanoyl-CoA in the cytosol. 3alpha,7alpha,12alpha,24-tetrahydroxy-5beta-cholestanoyl-CoA:NAD+ oxidoreductase (EC 1.1.1.35), encoded by EGBHEG_23535. KEGG R04812; MetaNetX MNXR109136.
- NAD + (24R,25R)-3alpha,7alpha,12alpha,24-Tetrahydroxy-5beta-cholestan-26- oyl-CoA <=> H+ + NADH + 3alpha,7alpha,12alpha-Trihydroxy-5beta-24-oxocholestanoyl-CoA in the cytosol. 3alpha,7alpha,12alpha,24-tetrahydroxy-5beta-cholestanoyl-CoA:NAD+ oxidoreductase (EC 1.1.1.35), encoded by EGBHEG_23535.
- NAD + (Hydroxymethylphenyl)succinyl-CoA <=> H+ + NADH + Benzoylsuccinyl-CoA in the cytosol. (3S)-3-Hydroxyacyl-CoA:NAD+ oxidoreductase (EC 1.1.1.35), encoded by EGBHEG_23535. KEGG R05575; MetaNetX MNXR109693.
- H+ + NADH + 3-Oxoadipyl-CoA => NAD + (3S)-3-Hydroxyadipyl-CoA in the cytosol. (S)-3-hydroxyacyl-CoA:NAD+ oxidoreductase (EC 1.1.1.35), encoded by EGBHEG_23535. KEGG R06941; MetaNetX MNXR100555.
- NAD + (S)-3-Hydroxyacyl-CoA <=> H+ + NADH + 3-Oxoacyl-CoA in the cytosol. (3S)-3-Hydroxyacyl-CoA:NAD+ oxidoreductase (EC 1.1.1.35), encoded by EGBHEG_23535. KEGG R01778; MetaNetX MNXR100551.
- H+ + NADH + 3-Oxotetradecanoyl-CoA => NAD + (S)-3-Hydroxytetradecanoyl-CoA in the cytosol. (S)-3-Hydroxytetradecanoyl-CoA:NAD+ oxidoreductase (EC 1.1.1.35), encoded by EGBHEG_23535. KEGG R04739; MetaNetX MNXR100547.
- NAD + 3-Hydroxy-OPC8-CoA <=> H+ + NADH + 3-Oxo-OPC8-CoA in the cytosol. rxn07680 (EC 1.1.1.35), encoded by EGBHEG_23535. KEGG R07890; MetaNetX MNXR111473.
- NAD + 3-Hydroxy-OPC6-CoA <=> H+ + NADH + 3-Oxo-OPC6-CoA in the cytosol. rxn07684 (EC 1.1.1.35), encoded by EGBHEG_23535. KEGG R07894; MetaNetX MNXR111477.
- NAD + 3-Hydroxy-OPC4-CoA <=> H+ + NADH + 3-Oxo-OPC4-CoA in the cytosol. rxn07688 (EC 1.1.1.35), encoded by EGBHEG_23535. KEGG R07898; MetaNetX MNXR111481.
- NAD + 3-Hydroxy-5-methylhex-4-enoyl-CoA <=> H+ + NADH + 5-Methyl-3-oxo-4-hexenoyl-CoA in the cytosol. 3-hydroxy-5-methylhex-4-enoyl-CoA:NAD+ oxidoreductase (EC 1.1.1.35), encoded by EGBHEG_23535. KEGG R08094; MetaNetX MNXR111673.
- NAD + (S)-3-Hydroxyoctadecanoyl-CoA => H+ + NADH + 3-Oxostearoyl-CoA in the cytosol. 3-hydroxyacyl-CoA dehydrogenase (3-oxooctadecanoyl-CoA) (EC 1.1.1.35), encoded by EGBHEG_23535.
- H+ + O2 + strcoa => H2O2 + (2E)-Octadecenoyl-CoA in the cytosol. acyl-CoA oxidase (octadecanoyl-CoA), peroxisomal (EC 1.3.3.6), encoded by EGBHEG_25185.
- O2 + Palmitoyl-CoA => H2O2 + (2E)-Hexadecenoyl-CoA in the cytosol. acyl-CoA oxidase (hexadecanoyl-CoA), peroxisomal (EC 1.3.3.6), encoded by EGBHEG_25185.
- O2 + Myristoyl-CoA => H2O2 + (2E)-Tetradecenoyl-CoA in the cytosol. acyl-CoA oxidase (EC 1.3.3.6), encoded by EGBHEG_25185.
- O2 + Lauroyl-CoA => H2O2 + (2E)-Dodecenoyl-CoA in the cytosol. acyl-CoA oxidase (dodecanoyl-CoA), peroxisomal (EC 1.3.3.6), encoded by EGBHEG_25185.
- O2 + Decanoyl-CoA => H2O2 + (2E)-Decenoyl-CoA in the cytosol. acyl-CoA oxidase (decanoyl-CoA), peroxisomal (EC 1.3.3.6), encoded by EGBHEG_25185.
- NAD + (2R)-3-hydroxy-2-methylpropanoate <=> H+ + NADH + (2S)-2-methyl-3-oxopropanoate in the cytosol. 3-Hydroxy-2-methylpropanoate:NAD+ oxidoreductase (EC 1.1.1.35), encoded by EGBHEG_23535.

Subsystem: methyl ketone biosynthesis (engineered)